One subsystem of filtered-Reactions.tbl (DriesClose/Validation-PaRMMoSaHN), a genome-scale metabolic model of an organism or community that the file does not name: 7 reactions and 3 genes.

1. L-Cysteine hydrogen-sulfide-lyase (deaminating; pyruvate-forming), EC 4.4.1.1, 4.2.1.15
   H2O + L-Cysteine -> H+ + Pyruvate + NH3 + H2S  (cytosol)
   Genes: KDHFCO_00490 or KDHFCO_09215 or KDHFCO_11355

2. L-Cystine L-Cysteine-lyase (deaminating), EC 4.4.1.1, 4.2.1.15
   H2O + L-Cystine <-> Pyruvate + NH3 + Thiocysteine  (cytosol)
   Genes: KDHFCO_00490 or KDHFCO_09215 or KDHFCO_11355

3. Cystathionine L-homocysteine-lyase (deaminating), EC 4.4.1.13, 4.4.1.6, 4.4.1.8
   H2O + Cystathionine -> Pyruvate + NH3 + Homocysteine  (cytosol)
   Genes: KDHFCO_00490 or KDHFCO_09215

4. Selenocystathionine L-homocysteine-lyase (deaminating), EC 4.4.1.13, 4.4.1.6, 4.4.1.8
   H2O + Selenocystathionine -> Pyruvate + NH3 + Selenohomocysteine  (cytosol)
   Genes: KDHFCO_00490 or KDHFCO_09215

5. S-Alkyl-L-cysteine alkylthiol-lyase (deaminating), EC 4.4.1.13, 4.4.1.6, 4.4.1.8
   H2O + H+ + S-Alkyl-L-cysteine -> Pyruvate + NH3 + Alkyl thiol  (cytosol)
   Genes: KDHFCO_00490 or KDHFCO_09215

6. RS-CH2-CH(NH3+)COO- thiol-lyase (deaminating), EC 4.4.1.13, 4.4.1.6, 4.4.1.8
   H2O + H+ + S-Aryl-L-cysteine -> Pyruvate + NH3 + RSH  (cytosol)
   Genes: KDHFCO_00490 or KDHFCO_09215

7. L-cystathionine L-homocysteine-lyase (deaminating; pyruvate-forming), EC 4.4.1.13, 4.4.1.6, 4.4.1.8
   H2O + (2R)-2-azaniumyl-4-{[(2R)-2-azaniumyl-2-carboxylatoethyl]sulfanyl}butanoate -> Pyruvate + NH3 + Homocysteine  (cytosol)
   Genes: KDHFCO_00490 or KDHFCO_09215

Genes: KDHFCO_00490, KDHFCO_09215, KDHFCO_11355

Subsystem: S-(6-hydroxy-4-methylhexan-4-yl)-L-cysteinylglycine degradation